Transport, Outer Membrane Porin in an organism or community that the file does not name
Subsystem of bin16.mdl (vicru93/Community-scale-metabolic-modelling-in-AD), a genome-scale metabolic model of an organism or community that the file does not name. It holds 7 reactions and 3 genes.
The model file names no subsystems; reactions are grouped by the subsystem or pathway that their identifiers have in BiGG, VMH, KEGG or MetaCyc, so a group may be only a fragment of its pathway.

1. Potassium uptake, EC 1.A.1.-.-
   K+ [cytosol] => K+ [extracellular space]
   Genes: bin16_IDBA_re-assembly_contigs.fa_assembly.RAST.CDS.1843
   MetaNetX MNXR100950

2. chloride (Cl-1) transport via diffusion (extracellular to periplasm)
   Cl- [extracellular space] <=> Cl- [cytosol]
   Genes: bin16_IDBA_re-assembly_contigs.fa_assembly.RAST.CDS.1885 and bin16_IDBA_re-assembly_contigs.fa_assembly.RAST.CDS.1885_mRNA
   MetaNetX MNXR96797

3. CO2 transporter via diffusion
   CO2 [extracellular space] <=> CO2 [cytosol]
   MetaNetX MNXR96810

4. acetaldehyde transport via diffusion (extracellular to periplasm)
   Acetaldehyde [cytosol] <=> Acetaldehyde [extracellular space]
   MetaNetX MNXR95212

5. nitrious oxide transport via diffusion (extracellular to periplasm)
   Nitrous oxide [cytosol] <=> Nitrous oxide [extracellular space]
   MetaNetX MNXR101797

6. sulfite transport via diffusion (extracellular to periplasm)
   Sulfite [cytosol] <=> Sulfite [extracellular space]
   MetaNetX MNXR104460

7. thiosulfate transport via diffusion (extracellular to periplasm)
   H2S2O3 [cytosol] <=> H2S2O3 [extracellular space]
   MetaNetX MNXR104966

Genes: bin16_IDBA_re-assembly_contigs.fa_assembly.RAST.CDS.1843, bin16_IDBA_re-assembly_contigs.fa_assembly.RAST.CDS.1885, bin16_IDBA_re-assembly_contigs.fa_assembly.RAST.CDS.1885_mRNA